One subsystem of GCA_001077535.2 (dienerlab/2026_strain_course), a genome-scale metabolic model of an organism or community that the file does not name: 3 reactions and 1 gene.

- CTP + L-Cysteine + 4-phosphopantothenate -> PPi + 2 H+ + CMP + (R)-4'-Phosphopantothenoyl-L-cysteine in the cytosol. (R)-4'-Phosphopantothenate:L-cysteine ligase (EC 6.3.2.5), encoded by CP011968_1_2545.
- H+ + (R)-4'-Phosphopantothenoyl-L-cysteine -> CO2 + Phosphopantetheine in the cytosol. N-[(R)-4'-Phosphopantothenoyl]-L-cysteine carboxy-lyase (EC 4.1.1.36), encoded by CP011968_1_2545.
- ATP + L-Cysteine + 4-phosphopantothenate -> PPi + 2 H+ + AMP + (R)-4'-Phosphopantothenoyl-L-cysteine in the cytosol. (R)-4'-Phosphopantothenate:L-cysteine ligase (EC 6.3.2.5), encoded by CP011968_1_2545.

Subsystem: coenzyme A biosynthesis I (prokaryotic)